Citrate cycle (TCA cycle) in Lacticaseibacillus rhamnosus
Subsystem of Lactobacillus rhamnosus strain CLS17 (Tjmoutinho/Lactobacillus), a genome-scale metabolic model of Lacticaseibacillus rhamnosus. It holds 3 reactions and 2 genes.
The model file names no subsystems; reactions are grouped by the subsystem or pathway that their identifiers have in BiGG, VMH, KEGG or MetaCyc, so a group may be only a fragment of its pathway.

- L-Malate <-> H2O + Fumarate in the cytosol. (S)-malate hydro-lyase (fumarate-forming) (EC 4.2.1.2), encoded by 47715__SBML_DOTYSBML_DOT__peg_._2777.
- Lipoamide + 3-Carboxy-1-hydroxypropyl-ThPP <-> TPP + S-Succinyldihydrolipoamide in the cytosol. 3-Carboxy-1-hydroxypropyl-ThPP:lipoamde (EC 1.2.4.2), encoded by 47715__SBML_DOTYSBML_DOT__peg_._215.
- 2-Oxoglutarate + TPP + H+ -> CO2 + 3-Carboxy-1-hydroxypropyl-ThPP in the cytosol. 2-Oxoglutarate:Thiamin diphosphate 2-oxidoreductase(decarboxylating (EC 1.2.4.2), encoded by 47715__SBML_DOTYSBML_DOT__peg_._215.

Genes: 47715__SBML_DOTYSBML_DOT__peg_._215, 47715__SBML_DOTYSBML_DOT__peg_._2777